One subsystem of Rectum.out.p_ctg.gfa.seq.fa.len.circular.fa.179 (ParkinsonLab/ChickenGIT_modeling), a genome-scale metabolic model of an organism or community that the file does not name: 4 reactions and 1 gene.

reaction | equation | compartment | EC | gene rule | PMID
3beta-hydroxysteroid dehydrogenase | H+ + NADH + (5beta,7alpha,12alpha)-7,12-dihydroxy-3-oxocholan-24-oate ⇌ NAD + (3beta,5beta,7alpha,12alpha)-3,7,12-trihydroxycholan-24-oate | cytosol | 1.1.1.391 | Rectum_out_p_ctg_gfa_seq_fa_len_circular_289968_289174 | -
3beta-hydroxycholanate 3-dehydrogenase (NAD+) forming isoLCA | NAD + Isolithocholate ⇌ H+ + NADH + 3-Oxo-5beta-cholanate | cytosol | 1.1.1.391 | Rectum_out_p_ctg_gfa_seq_fa_len_circular_289968_289174 | -
3beta-hydroxycholanate 3-dehydrogenase (NAD+) forming isoDCA | NAD + 3beta,12alpha-dihydroxy-5beta-cholan-24-oate ⇌ H+ + NADH + (5beta,12alpha)-12-hydroxy-3-oxocholan-24-oate | cytosol | 1.1.1.391 | Rectum_out_p_ctg_gfa_seq_fa_len_circular_289968_289174 | -
3-beta hydroxysteroid dehydrogenase, NAD+ dependent | H+ [cytosol] + NADH [cytosol] + (5beta,7alpha,12alpha)-7,12-dihydroxy-3-oxocholan-24-oate [extracellular space] ⇌ NAD [cytosol] + (3beta,5beta,7alpha,12alpha)-3,7,12-trihydroxycholan-24-oate [extracellular space] | several | 1.1.1.391 | Rectum_out_p_ctg_gfa_seq_fa_len_circular_289968_289174 | -

Subsystem: iso-bile acids biosynthesis I